RA7 (SystemsBioinformatics/pub-data): glycolysis II (from fructose 6-phosphate)
Organism: Pseudomonas putida KT2440
8 reactions and 10 genes.

1. triosephosphate isomerase;triose-phosphate isomerase;D-glyceraldehyde-3-phosphate aldose-ketose-isomerase;triose phosphate isomerase (TRIOSEPISOMERIZATION-RXN), EC 5.3.1.1
   D-glyceraldehyde 3-phosphate <-> glycerone phosphate  (system)
   Genes: PP_4715

2. 2,3-bisphosphoglycerate-independent phosphoglycerate mutase;cofactor-independent phosphoglycerate mutase;2,3-bisphosphoglycerate-dependent phosphoglycerate mutase (3PGAREARR-RXN), EC 5.4.2.12
   2-phospho-D-glycerate <-> 3-phospho-D-glycerate  (system)
   Genes: PP_5056

3. phosphoglycerate kinase;3-phosphoglycerate kinase (PHOSGLYPHOS-RXN), EC 2.7.2.3
   ATP + 3-phospho-D-glycerate <-> ADP + 3-phospho-D-glyceroyl-phosphate  (system)
   Genes: PP_4963

4. glyceraldehyde-3-phosphate dehydrogenase;glyceraldehyde 3-phosphate dehydrogenase;NAD+-dependent glyceraldehyde-3-phosphate dehydrogenase;NAD-dependent glyceraldehyde-3-phosphate dehydrogenase (GAPOXNPHOSPHN-RXN), EC 1.2.1.12
   D-glyceraldehyde 3-phosphate + NAD+ + phosphate <-> 3-phospho-D-glyceroyl-phosphate + NADH + H+  (system)
   Genes: PP_1009 or PP_2149

5. enolase;phosphoglycerate enolase;phosphopyruvate hydratase (2PGADEHYDRAT-RXN), EC 4.2.1.11
   2-phospho-D-glycerate <-> phosphoenolpyruvate + H2O  (system)
   Genes: PP_1612

6. pyruvate kinase (PEPDEPHOS-RXN), EC 2.7.1.40
   ADP + phosphoenolpyruvate + H+ -> ATP + pyruvate  (system)
   Genes: PP_1362 or PP_4301

7. pyruvate, water dikinase;phosphoenolpyruvate synthetase (PEPSYNTH-RXN), EC 2.7.9.2
   ATP + pyruvate + H2O -> AMP + phosphoenolpyruvate + 2 H+ + phosphate  (system)
   Genes: PP_2082

8. fructose 1,6-bisphosphatase;fructose-1,6-bisphosphatase;fructose-1,6-biphosphate phosphatase (F16BDEPHOS-RXN), EC 3.1.3.11
   fructose 1,6-bisphosphate + H2O -> beta-D-fructofuranose 6-phosphate + phosphate  (system)
   Genes: PP_5040